One subsystem of v4.1.2 (JBiaggi/GECKO), a genome-scale metabolic model of Yarrowia lipolytica: 118 reactions and 29 genes.

- 4.87073 prot_Q6CDQ7 [cytoplasm] + ATP [cytoplasm] + H2O [cytoplasm] => ADP [cytoplasm] + H+ [extracellular] + phosphate [cytoplasm]. ATPase, cytosolic (EC 3.6.1.5, 3.6.3.6), encoded by YALI0B22066g. PMID 10409709. Reaction included due to orthology and bidirectional BLAST with S. cerevisiae gene, added by getModelFromHomology, manual curated grRules
- 6.6251 prot_Q6C6H5 + 2 ATP + bicarbonate + H2O + L-glutamine => 2 ADP + carbamoyl phosphate + 2 H+ + L-glutamate + phosphate in the cytoplasm. carbamoyl-phosphate synthase (glutamine-hydrolysing) (EC 2.1.3.2, 6.3.5.5), encoded by YALI0E09493g. Reaction included due to orthology and bidirectional BLAST with S. cerevisiae gene, added by getModelFromHomology, manual curated grRules
- 7.20012 prot_Q6CAV8 + carbamoyl phosphate + L-aspartate => H+ + N-carbamoyl-L-aspartate + phosphate in the cytoplasm. aspartate carbamoyltransferase (EC 2.1.3.2, 6.3.5.5), encoded by YALI0C23969g. Reaction included due to bidirectional BLAST with S. cerevisiae gene, added by getModelFromHomology
- 0.120032 prot_Q6C0P7 + H+ + N-carbamoyl-L-aspartate => (S)-dihydroorotate + H2O in the cytoplasm. dihydroorotase (reversible) (EC 3.5.2.3), encoded by YALI0F22781g. PMID 2897615. Reaction included due to orthology and bidirectional BLAST with S. cerevisiae gene, added by getModelFromHomology
- 0.0991311 prot_Q6C0P7 + (S)-dihydroorotate + H2O => H+ + N-carbamoyl-L-aspartate in the cytoplasm. dihydroorotase (EC 3.5.2.3), encoded by YALI0F22781g. PMID 2897615. Reaction included due to orthology and bidirectional BLAST with S. cerevisiae gene, added by getModelFromHomology
- 0.158995 prot_Q6C8K4 + (S)-dihydroorotate + fumarate => orotate + succinate in the cytoplasm. dihydoorotic acid dehydrogenase (EC 1.3.98.1), encoded by YALI0D18920g. PMID 1409592. Identified by MENECO to produce biomass components
- 0.609105 prot_P41923 + orotate + PRPP => diphosphate + orotidine 5'-(dihydrogen phosphate) in the cytoplasm. orotate phosphoribosyltransferase (reversible) (EC 2.4.2.10), encoded by YALI0F21527g. Reaction included due to orthology and bidirectional BLAST with S. cerevisiae gene, added by getModelFromHomology
- 4.67676 prot_P41923 + diphosphate + orotidine 5'-(dihydrogen phosphate) => orotate + PRPP in the cytoplasm. orotate phosphoribosyltransferase (EC 2.4.2.10), encoded by YALI0F21527g. Reaction included due to orthology and bidirectional BLAST with S. cerevisiae gene, added by getModelFromHomology
- 1.09586 prot_Q6BZS4 + PRPP + uracil => diphosphate + UMP in the cytoplasm. uracil phosphoribosyltransferase (EC 2.4.2.9), encoded by YALI0F31273g. Reaction included due to orthology and bidirectional BLAST with S. cerevisiae gene, added by getModelFromHomology
- 0.0304595 prot_Q6C2B0 + ATP + UMP => ADP + UDP in the cytoplasm. UMP kinase (EC 2.7.4.14), encoded by YALI0F09339g. Reaction included due to orthology and bidirectional BLAST with S. cerevisiae gene, added by getModelFromHomology
- 81.6874 prot_Q6C3Z7 + H+ + UDP + UMP => uridine + UTP in the cytoplasm. UTP:uridine 5'-phosphotransferase (reversible) (EC 2.7.1.48), encoded by YALI0E31009g. Reaction curated by previous model reconstruction (iNL895, iYL619_PCP, etc.)
- 71.6015 prot_Q6C3Z7 + ATP + uridine => ADP + H+ + UMP in the cytoplasm. uridine kinase (ATP:uridine) (EC 2.7.1.48), encoded by YALI0E31009g. Reaction included due to orthology and bidirectional BLAST with S. cerevisiae gene, added by getModelFromHomology
- 72.4517 prot_Q6C3Z7 + H+ + IDP + UMP => ITP + uridine in the cytoplasm. ITP:uridine 5'-phosphotransferase (reversible) (EC 2.7.1.48), encoded by YALI0E31009g. Reaction curated by previous model reconstruction (iNL895, iYL619_PCP, etc.)
- 0.184848 prot_Q6CBD9 + H2O + ITP => H+ + IDP + phosphate in the cytoplasm. nucleoside triphosphatase (EC 3.6.1.5), encoded by YALI0C19712g. Reaction included due to orthology and bidirectional BLAST with S. cerevisiae gene, added by getModelFromHomology
- 0.24361 prot_Q6CBD9 + H2O + IDP => H+ + IMP + phosphate in the cytoplasm. nucleoside diphosphatase (EC 3.6.1.5), encoded by YALI0C19712g. Reaction included due to orthology and bidirectional BLAST with S. cerevisiae gene, added by getModelFromHomology
- 0.00228644 prot_Q6C2B5 + ATP + IDP => ADP + ITP in the cytoplasm. nucleoside diphosphate kinase (EC 2.7.4.6), encoded by YALI0F09229g. Reaction included due to orthology with S. cerevisiae gene, added by getModelFromHomology
- 4.38559 prot_Q6C3Z7 + cytidine + ITP => CMP + H+ + IDP in the cytoplasm. ITP:cytidine 5'-phosphotransferase (EC 2.7.1.48), encoded by YALI0E31009g. Reaction curated by previous model reconstruction (iNL895, iYL619_PCP, etc.)
- 60.8581 prot_Q6C3Z7 + CMP + H+ + IDP => cytidine + ITP in the cytoplasm. ITP:cytidine 5'-phosphotransferase (reversible) (EC 2.7.1.48), encoded by YALI0E31009g. Reaction curated by previous model reconstruction (iNL895, iYL619_PCP, etc.)
- 0.959201 prot_Q6C8T8 + cytidine + H+ + H2O => ammonium + uridine in the cytoplasm. cytidine deaminase (EC 3.5.4.5), encoded by YALI0D17072g. Reaction included due to orthology with S. cerevisiae gene, added by getModelFromHomology
- 71.6015 prot_Q6C3Z7 + GTP + uridine => GDP + H+ + UMP in the cytoplasm. uridine kinase (GTP:uridine) (EC 2.7.1.48), encoded by YALI0E31009g. Reaction included due to orthology and bidirectional BLAST with S. cerevisiae gene, added by getModelFromHomology
- 81.6874 prot_Q6C3Z7 + dADP + H+ + UMP => dATP + uridine in the cytoplasm. dATP:uridine 5'-phosphotransferase (reversible) (EC 2.7.1.48), encoded by YALI0E31009g. Reaction curated by previous model reconstruction (iNL895, iYL619_PCP, etc.)
- 4.38559 prot_Q6C3Z7 + cytidine + dATP => CMP + dADP + H+ in the cytoplasm. dATP:cytidine 5'-phosphotransferase (EC 2.7.1.48), encoded by YALI0E31009g. Reaction curated by previous model reconstruction (iNL895, iYL619_PCP, etc.)
- 0.00228644 prot_Q6C2B5 + ATP + dADP => ADP + dATP in the cytoplasm. nucleoside diphosphate kinase (EC 2.7.4.6), encoded by YALI0F09229g. Reaction included due to orthology with S. cerevisiae gene, added by getModelFromHomology
- 71.6015 prot_Q6C3Z7 + dATP + uridine => dADP + H+ + UMP in the cytoplasm. dATP:uridine 5'-phosphotransferase (EC 2.7.1.48), encoded by YALI0E31009g. Reaction curated by previous model reconstruction (iNL895, iYL619_PCP, etc.)
- 60.8581 prot_Q6C3Z7 + CMP + dADP + H+ => cytidine + dATP in the cytoplasm. dATP:cytidine 5'-phosphotransferase (reversible) (EC 2.7.1.48), encoded by YALI0E31009g. Reaction curated by previous model reconstruction (iNL895, iYL619_PCP, etc.)
- 4.38559 prot_Q6C3Z7 + cytidine + GTP => CMP + GDP + H+ in the cytoplasm. cytidine kinase (GTP) (EC 2.7.1.48), encoded by YALI0E31009g. Reaction included due to orthology and bidirectional BLAST with S. cerevisiae gene, added by getModelFromHomology
- 4.38559 prot_Q6C3Z7 + ATP + cytidine => ADP + CMP + H+ in the cytoplasm. ATP:cytidine 5'-phosphotransferase (EC 2.7.1.48), encoded by YALI0E31009g. Reaction curated by previous model reconstruction (iNL895, iYL619_PCP, etc.)
- 4.38559 prot_Q6C3Z7 + cytidine + UTP => CMP + H+ + UDP in the cytoplasm. UTP:cytidine 5'-phosphotransferase (EC 2.7.1.48), encoded by YALI0E31009g. Reaction curated by previous model reconstruction (iNL895, iYL619_PCP, etc.)
- 4.38559 prot_Q6C3Z7 + cytidine + dGTP => CMP + dGDP + H+ in the cytoplasm. dGTP:cytidine 5'-phosphotransferase (EC 2.7.1.48), encoded by YALI0E31009g. Reaction curated by previous model reconstruction (iNL895, iYL619_PCP, etc.)
- 0.00228644 prot_Q6C2B5 + ATP + dGDP => ADP + dGTP in the cytoplasm. nucleoside diphosphate kinase (EC 2.7.4.6), encoded by YALI0F09229g. Reaction included due to orthology with S. cerevisiae gene, added by getModelFromHomology
- 71.6015 prot_Q6C3Z7 + dGTP + uridine => dGDP + H+ + UMP in the cytoplasm. dGTP:uridine 5'-phosphotransferase (EC 2.7.1.48), encoded by YALI0E31009g. Reaction curated by previous model reconstruction (iNL895, iYL619_PCP, etc.)
- 81.6874 prot_Q6C3Z7 + dGDP + H+ + UMP => dGTP + uridine in the cytoplasm. dGTP:uridine 5'-phosphotransferase (reversible) (EC 2.7.1.48), encoded by YALI0E31009g. Reaction curated by previous model reconstruction (iNL895, iYL619_PCP, etc.)
- 0.498125 prot_Q6C307 + H2O + uridine => D-ribose + uracil in the cytoplasm. uridine hydrolase (EC 3.2.2.3), encoded by YALI0F03597g. PMID 23670538. Reaction included due to orthology and bidirectional BLAST with S. cerevisiae gene, added by getModelFromHomology
- 71.6015 prot_Q6C3Z7 + uridine + UTP => H+ + UDP + UMP in the cytoplasm. UTP:uridine 5'-phosphotransferase (EC 2.7.1.48), encoded by YALI0E31009g. Reaction curated by previous model reconstruction (iNL895, iYL619_PCP, etc.)
- 81.6874 prot_Q6C3Z7 + dTDP + H+ + UMP => dTTP + uridine in the cytoplasm. dTTP:uridine 5'-phosphotransferase (reversible) (EC 2.7.1.48), encoded by YALI0E31009g. Reaction curated by previous model reconstruction (iNL895, iYL619_PCP, etc.)
- 4.38559 prot_Q6C3Z7 + cytidine + dTTP => CMP + dTDP + H+ in the cytoplasm. dTTP:cytidine 5'-phosphotransferase (EC 2.7.1.48), encoded by YALI0E31009g. Reaction curated by previous model reconstruction (iNL895, iYL619_PCP, etc.)
- 0.201669 prot_Q6C2B5 + ATP + dTDP => ADP + dTTP in the cytoplasm. nucleoside diphosphate kinase (EC 2.7.4.6), encoded by YALI0F09229g. Reaction included due to orthology with S. cerevisiae gene, added by getModelFromHomology
- 71.6015 prot_Q6C3Z7 + dTTP + uridine => dTDP + H+ + UMP in the cytoplasm. dTTP:uridine 5'-phosphotransferase (EC 2.7.1.48), encoded by YALI0E31009g. Reaction curated by previous model reconstruction (iNL895, iYL619_PCP, etc.)
- 60.8581 prot_Q6C3Z7 + CMP + dTDP + H+ => cytidine + dTTP in the cytoplasm. dTTP:cytidine 5'-phosphotransferase (reversible) (EC 2.7.1.48), encoded by YALI0E31009g. Reaction curated by previous model reconstruction (iNL895, iYL619_PCP, etc.)
- 4.38559 prot_Q6C3Z7 + cytidine + dCTP => CMP + dCDP + H+ in the cytoplasm. dCTP:cytidine 5'-phosphotransferase (EC 2.7.1.48), encoded by YALI0E31009g. Reaction curated by previous model reconstruction (iNL895, iYL619_PCP, etc.)
- 0.00228644 prot_Q6C2B5 + ATP + dCDP => ADP + dCTP in the cytoplasm. nucleoside diphosphate kinase (EC 2.7.4.6), encoded by YALI0F09229g. Reaction included due to orthology with S. cerevisiae gene, added by getModelFromHomology
- 1.68782 prot_Q6CAZ2 + dCTP + H+ + H2O => ammonium + dUTP in the cytoplasm. dCTP deaminase (EC 3.5.4.12), encoded by YALI0C23210g. Reaction included due to orthology and bidirectional BLAST with S. cerevisiae gene, added by getModelFromHomology
- 0.48776 prot_Q6C141 + dUTP + H2O => diphosphate + dUMP + H+ in the cytoplasm. dUTP diphosphatase (EC 3.6.1.23), encoded by YALI0F19448g. Reaction included due to orthology with S. cerevisiae gene, added by getModelFromHomology
- 132.515 prot_Q6CAZ2 + ammonium + dUMP => dCMP + H+ + H2O in the cytoplasm. dCMP deaminase (reversible) (EC 3.5.4.12), encoded by YALI0C23210g. Reaction included due to orthology and bidirectional BLAST with S. cerevisiae gene, added by getModelFromHomology
- 0.00687183 prot_Q6CAZ2 + dCMP + H+ + H2O => ammonium + dUMP in the cytoplasm. dCMP deaminase (EC 3.5.4.12), encoded by YALI0C23210g. Reaction included due to orthology and bidirectional BLAST with S. cerevisiae gene, added by getModelFromHomology
- 0.195075 prot_Q6CCB3 + 5,10-methylenetetrahydrofolate + dUMP => dihydrofolic acid + dTMP in the cytoplasm. thymidylate synthase (EC 2.1.1.45), encoded by YALI0C10901g. Reaction included due to orthology and bidirectional BLAST with S. cerevisiae gene, added by getModelFromHomology
- 0.0989885 prot_Q6CC22 + ATP + dTMP => ADP + dTDP in the cytoplasm. dTMP kinase (EC 2.7.4.9), encoded by YALI0C13354g. Reaction included due to orthology and bidirectional BLAST with S. cerevisiae gene, added by getModelFromHomology
- 133.318 prot_Q6CBD9 + dTDP + H2O => dTMP + H+ + phosphate in the cytoplasm. dTDP phosphohydrolase (EC 3.6.1.5), encoded by YALI0C19712g. Reaction included from KEGG
- 1.13961 prot_Q6C2B0 + ATP + dUMP => ADP + dUDP in the cytoplasm. uridylate kinase (dUMP) (EC 2.7.4.14), encoded by YALI0F09339g. Reaction included due to orthology and bidirectional BLAST with S. cerevisiae gene, added by getModelFromHomology
- 0.00228644 prot_Q6C2B5 + ATP + dUDP => ADP + dUTP in the cytoplasm. nucleoside diphosphate kinase (EC 2.7.4.6), encoded by YALI0F09229g. Reaction included due to orthology with S. cerevisiae gene, added by getModelFromHomology
- 0.8862 prot_Q6C2B5 + ADP + dUTP => ATP + dUDP in the cytoplasm. nucleoside diphosphate kinase (reversible) (EC 2.7.4.6), encoded by YALI0F09229g. Reaction included due to orthology with S. cerevisiae gene, added by getModelFromHomology
- 81.6874 prot_Q6C3Z7 + dUDP + H+ + UMP => dUTP + uridine in the cytoplasm. dUTP:uridine 5'-phosphotransferase (reversible) (EC 2.7.1.48), encoded by YALI0E31009g. Reaction curated by previous model reconstruction (iNL895, iYL619_PCP, etc.)
- 71.6015 prot_Q6C3Z7 + dUTP + uridine => dUDP + H+ + UMP in the cytoplasm. dUTP:uridine 5'-phosphotransferase (EC 2.7.1.48), encoded by YALI0E31009g. Reaction curated by previous model reconstruction (iNL895, iYL619_PCP, etc.)
- 60.8581 prot_Q6C3Z7 + CMP + dUDP + H+ => cytidine + dUTP in the cytoplasm. dUTP:cytidine 5'-phosphotransferase (reversible) (EC 2.7.1.48), encoded by YALI0E31009g. Reaction curated by previous model reconstruction (iNL895, iYL619_PCP, etc.)
- 4.38559 prot_Q6C3Z7 + cytidine + dUTP => CMP + dUDP + H+ in the cytoplasm. dUTP:cytidine 5'-phosphotransferase (EC 2.7.1.48), encoded by YALI0E31009g. Reaction curated by previous model reconstruction (iNL895, iYL619_PCP, etc.)
- 81.6874 prot_Q6C3Z7 + dCDP + H+ + UMP => dCTP + uridine in the cytoplasm. dCTP:uridine 5'-phosphotransferase (reversible) (EC 2.7.1.48), encoded by YALI0E31009g. Reaction curated by previous model reconstruction (iNL895, iYL619_PCP, etc.)
- 71.6015 prot_Q6C3Z7 + dCTP + uridine => dCDP + H+ + UMP in the cytoplasm. dCTP:uridine 5'-phosphotransferase (EC 2.7.1.48), encoded by YALI0E31009g. Reaction curated by previous model reconstruction (iNL895, iYL619_PCP, etc.)
- 60.8581 prot_Q6C3Z7 + CMP + dCDP + H+ => cytidine + dCTP in the cytoplasm. dCTP:cytidine 5'-phosphotransferase (reversible) (EC 2.7.1.48), encoded by YALI0E31009g. Reaction curated by previous model reconstruction (iNL895, iYL619_PCP, etc.)
- 71.6015 prot_Q6C3Z7 + ITP + uridine => H+ + IDP + UMP in the cytoplasm. ITP:uridine 5'-phosphotransferase (EC 2.7.1.48), encoded by YALI0E31009g. Reaction curated by previous model reconstruction (iNL895, iYL619_PCP, etc.)
- 0.00685127 prot_Q6CBD9 + dTTP + H2O => dTDP + H+ + phosphate in the cytoplasm. dTTP nucleotidohydrolase (EC 3.6.1.5), encoded by YALI0C19712g. Reaction included from KEGG
- 60.8581 prot_Q6C3Z7 + CMP + dGDP + H+ => cytidine + dGTP in the cytoplasm. dGTP:cytidine 5'-phosphotransferase (reversible) (EC 2.7.1.48), encoded by YALI0E31009g. Reaction curated by previous model reconstruction (iNL895, iYL619_PCP, etc.)
- 0.878904 prot_Q6CFN6 + ATP + H2O + L-glutamine + UTP => ADP + CTP + 2 H+ + L-glutamate + phosphate in the cytoplasm. CTP synthase (glutamine) (EC 6.3.4.2), encoded by YALI0B05368g. Reaction included due to orthology and bidirectional BLAST with S. cerevisiae gene, added by getModelFromHomology
- 202.333 prot_Q6CBD9 + CTP + H2O => CDP + H+ + phosphate in the cytoplasm. nucleoside triphosphatase (EC 3.6.1.5), encoded by YALI0C19712g. Reaction included due to orthology and bidirectional BLAST with S. cerevisiae gene, added by getModelFromHomology
- 154.602 prot_Q6CBD9 + CDP + H2O => CMP + H+ + phosphate in the cytoplasm. nucleoside diphosphatase (EC 3.6.1.5), encoded by YALI0C19712g. Reaction included due to orthology and bidirectional BLAST with S. cerevisiae gene, added by getModelFromHomology
- 0.00228644 prot_Q6C2B5 + ATP + CDP => ADP + CTP in the cytoplasm. nucleoside diphosphate kinase (EC 2.7.4.6), encoded by YALI0F09229g. Reaction included due to orthology with S. cerevisiae gene, added by getModelFromHomology
- 0.994078 prot_Q6CFU6 + CDP + TRX1 => dCDP + H2O + TRX1 disulphide in the cytoplasm. ribonucleotide reductase (EC 1.17.4.1), encoded by YALI0B03630g.
- 0.416845 prot_Q6CAF2 + CDP + TRX1 => dCDP + H2O + TRX1 disulphide in the cytoplasm. ribonucleotide reductase (EC 1.17.4.1), encoded by YALI0D03333g.
- 0.213388 prot_Q6BZQ3 + CDP + TRX1 => dCDP + H2O + TRX1 disulphide in the cytoplasm. ribonucleotide reductase (EC 1.17.4.1), encoded by YALI0F31735g.
- 1.2598 prot_Q6CFN6 + ammonium + ATP + UTP => ADP + CTP + 2 H+ + phosphate in the cytoplasm. CTP synthase (NH3) (EC 6.3.4.2), encoded by YALI0B05368g. Reaction included due to orthology and bidirectional BLAST with S. cerevisiae gene, added by getModelFromHomology
- 0.188244 prot_Q6CBD9 + H2O + UTP => H+ + phosphate + UDP in the cytoplasm. nucleoside triphosphatase (EC 3.6.1.5), encoded by YALI0C19712g. PMID 10409709. Reaction included due to orthology and bidirectional BLAST with S. cerevisiae gene, added by getModelFromHomology
- 0.0598918 prot_Q6CDL9 + H2O + UTP => diphosphate + H+ + UMP in the cytoplasm. Uridine triphosphate pyrophosphohydrolase (EC 3.6.1.19), encoded by YALI0B22924g. Reaction included from KEGG
- H+ + orotidine 5'-(dihydrogen phosphate) => CO2 + UMP in the cytoplasm. orotidine-5'-phosphate decarboxylase (EC 4.1.1.23), encoded by YALI0E26741g. Identified by MENECO to produce biomass components
- 0.504738 prot_Q6C9Y4 + carbamoyl phosphate + L-aspartate => H+ + N-carbamoyl-L-aspartate + phosphate in the cytoplasm. aspartate carbamoyltransferase (EC 2.1.3.2, 6.3.5.5), encoded by YALI0D07370g. Reaction included due to bidirectional BLAST with S. cerevisiae gene, added by getModelFromHomology
- 0.159822 prot_Q6C6H5 + carbamoyl phosphate + L-aspartate => H+ + N-carbamoyl-L-aspartate + phosphate in the cytoplasm. aspartate carbamoyltransferase (EC 2.1.3.2, 6.3.5.5), encoded by YALI0E09493g. Reaction included due to bidirectional BLAST with S. cerevisiae gene, added by getModelFromHomology
- 0.294996 prot_Q6C9Y4 + 0.754308 prot_Q6CAV8 + 2 ATP + bicarbonate + H2O + L-glutamine => 2 ADP + carbamoyl phosphate + 2 H+ + L-glutamate + phosphate in the cytoplasm. carbamoyl-phosphate synthase (glutamine-hydrolysing) (EC 2.1.3.2, 6.3.5.5), encoded by YALI0C23969g and YALI0D07370g. Reaction included due to orthology and bidirectional BLAST with S. cerevisiae gene, added by getModelFromHomology, manual curated grRules
- 0.0264722 prot_Q6C0Q9 + cytosine + H+ + H2O => ammonium + uracil in the cytoplasm. cytosine deaminase (EC 3.5.4.1), encoded by YALI0F22517g. Reaction included due to orthology with S. cerevisiae gene, added by getModelFromHomology
- 14.9826 prot_Q6C8T8 + deoxycytidine + H+ + H2O => 2'-deoxyuridine + ammonium in the cytoplasm. deoxycytidine deaminase (EC 3.5.4.5), encoded by YALI0D17072g. Reaction included due to orthology with S. cerevisiae gene, added by getModelFromHomology
- 0.251804 prot_Q6CBD9 + ADP + H2O => AMP + H+ + phosphate in the cytoplasm. nucleoside diphosphatase (EC 3.6.1.5), encoded by YALI0C19712g. PMID 10409709. Reaction included due to orthology and bidirectional BLAST with S. cerevisiae gene, added by getModelFromHomology
- 0.1877 prot_Q6CBD9 + GDP + H2O => GMP + H+ + phosphate in the cytoplasm. nucleoside diphosphatase (EC 3.6.1.5), encoded by YALI0C19712g. PMID 10409709. Reaction included due to orthology and bidirectional BLAST with S. cerevisiae gene, added by getModelFromHomology
- 0.240599 prot_Q6CBD9 + H2O + UDP => H+ + phosphate + UMP in the cytoplasm. nucleoside diphosphatase (EC 3.6.1.5), encoded by YALI0C19712g. PMID 10409709. Reaction included due to orthology and bidirectional BLAST with S. cerevisiae gene, added by getModelFromHomology
- 0.00228644 prot_Q6C2B5 + ATP + GDP => ADP + GTP in the cytoplasm. nucleoside diphosphate kinase (EC 2.7.4.6), encoded by YALI0F09229g. Reaction included due to orthology with S. cerevisiae gene, added by getModelFromHomology
- 0.240599 prot_Q6CBD9 + GTP + H2O => GDP + H+ + phosphate in the cytoplasm. nucleoside triphosphatase (EC 3.6.1.5), encoded by YALI0C19712g. PMID 10409709. Reaction included due to orthology and bidirectional BLAST with S. cerevisiae gene, added by getModelFromHomology
- 0.00228644 prot_Q6C2B5 + ATP + UDP => ADP + UTP in the cytoplasm. nucleoside-diphosphate kinase (ATP:UDP) (EC 2.7.4.6), encoded by YALI0F09229g. Reaction included due to orthology with S. cerevisiae gene, added by getModelFromHomology
- 0.0779856 prot_Q6BZX6 + 0.0876981 prot_Q6C307 + 0.0839544 prot_Q6CES3 + nicotinamide ribose + phosphate => alpha-D-ribose 1-phosphate + H+ + nicotinamide in the cytoplasm. purine-nucleoside phosphorylase (EC 2.4.2.1, 2.4.2.28, 3.2.2.3), encoded by YALI0F03597g and YALI0B13420g and YALI0F30129g. PMID 17482543. Reaction included due to orthology and bidirectional BLAST with S. cerevisiae gene, added by getModelFromHomology
- 0.0560707 prot_Q6BZX6 + alpha-D-ribose 1-phosphate + guanine => guanosine + phosphate in the cytoplasm. guanosine phosphorylase (reversible) (EC 2.4.2.1), encoded by YALI0F30129g. PMID 23670538. Reaction included due to orthology and bidirectional BLAST with S. cerevisiae gene, added by getModelFromHomology
- 0.0101132 prot_Q6BZX6 + guanosine + phosphate => alpha-D-ribose 1-phosphate + guanine in the cytoplasm. guanosine phosphorylase (EC 2.4.2.1), encoded by YALI0F30129g. PMID 23670538. Reaction included due to orthology and bidirectional BLAST with S. cerevisiae gene, added by getModelFromHomology
- 0.0697572 prot_Q6BZX6 + alpha-D-ribose 1-phosphate + hypoxanthine => inosine + phosphate in the cytoplasm. inosine phosphorylase (reversible) (EC 2.4.2.1), encoded by YALI0F30129g. PMID 23670538. Reaction included due to orthology and bidirectional BLAST with S. cerevisiae gene, added by getModelFromHomology
- 0.000316399 prot_Q6BZX6 + inosine + phosphate => alpha-D-ribose 1-phosphate + hypoxanthine in the cytoplasm. inosine phosphorylase (EC 2.4.2.1), encoded by YALI0F30129g. PMID 23670538. Reaction included due to orthology and bidirectional BLAST with S. cerevisiae gene, added by getModelFromHomology
- 3.03266 prot_Q6CFU6 + ADP + TRX1 => dADP + H2O + TRX1 disulphide in the cytoplasm. ribonucleotide reductase (EC 1.17.4.1), encoded by YALI0B03630g.
- 0.508436 prot_Q6CAF2 + ADP + TRX1 => dADP + H2O + TRX1 disulphide in the cytoplasm. ribonucleotide reductase (EC 1.17.4.1), encoded by YALI0D03333g.
- 0.260271 prot_Q6BZQ3 + ADP + TRX1 => dADP + H2O + TRX1 disulphide in the cytoplasm. ribonucleotide reductase (EC 1.17.4.1), encoded by YALI0F31735g.
- 3.03266 prot_Q6CFU6 [cytoplasm] + ADP [nucleus] + TRX1 [nucleus] => dADP [nucleus] + H2O [nucleus] + TRX1 disulphide [nucleus]. ribonucleotide reductase (EC 1.17.4.1), encoded by YALI0B03630g.
- 0.508436 prot_Q6CAF2 [cytoplasm] + ADP [nucleus] + TRX1 [nucleus] => dADP [nucleus] + H2O [nucleus] + TRX1 disulphide [nucleus]. ribonucleotide reductase (EC 1.17.4.1), encoded by YALI0D03333g.
- 0.260271 prot_Q6BZQ3 [cytoplasm] + ADP [nucleus] + TRX1 [nucleus] => dADP [nucleus] + H2O [nucleus] + TRX1 disulphide [nucleus]. ribonucleotide reductase (EC 1.17.4.1), encoded by YALI0F31735g.
- 0.994078 prot_Q6CFU6 [cytoplasm] + CDP [nucleus] + TRX1 [nucleus] => dCDP [nucleus] + H2O [nucleus] + TRX1 disulphide [nucleus]. ribonucleotide reductase (EC 1.17.4.1), encoded by YALI0B03630g.
- 0.416845 prot_Q6CAF2 [cytoplasm] + CDP [nucleus] + TRX1 [nucleus] => dCDP [nucleus] + H2O [nucleus] + TRX1 disulphide [nucleus]. ribonucleotide reductase (EC 1.17.4.1), encoded by YALI0D03333g.
- 0.213388 prot_Q6BZQ3 [cytoplasm] + CDP [nucleus] + TRX1 [nucleus] => dCDP [nucleus] + H2O [nucleus] + TRX1 disulphide [nucleus]. ribonucleotide reductase (EC 1.17.4.1), encoded by YALI0F31735g.
- 25.922 prot_Q6CFU6 + GDP + TRX1 => dGDP + H2O + TRX1 disulphide in the cytoplasm. ribonucleotide reductase (EC 1.17.4.1), encoded by YALI0B03630g.
- 0.59126 prot_Q6CAF2 + GDP + TRX1 => dGDP + H2O + TRX1 disulphide in the cytoplasm. ribonucleotide reductase (EC 1.17.4.1), encoded by YALI0D03333g.
- 0.383501 prot_Q6BZQ3 + GDP + TRX1 => dGDP + H2O + TRX1 disulphide in the cytoplasm. ribonucleotide reductase (EC 1.17.4.1), encoded by YALI0F31735g.
- 25.922 prot_Q6CFU6 [cytoplasm] + GDP [nucleus] + TRX1 [nucleus] => dGDP [nucleus] + H2O [nucleus] + TRX1 disulphide [nucleus]. ribonucleotide reductase (EC 1.17.4.1), encoded by YALI0B03630g.
- 0.59126 prot_Q6CAF2 [cytoplasm] + GDP [nucleus] + TRX1 [nucleus] => dGDP [nucleus] + H2O [nucleus] + TRX1 disulphide [nucleus]. ribonucleotide reductase (EC 1.17.4.1), encoded by YALI0D03333g.
- 0.383501 prot_Q6BZQ3 [cytoplasm] + GDP [nucleus] + TRX1 [nucleus] => dGDP [nucleus] + H2O [nucleus] + TRX1 disulphide [nucleus]. ribonucleotide reductase (EC 1.17.4.1), encoded by YALI0F31735g.
- 0.0304595 prot_Q6C2B0 [cytoplasm] + ATP [nucleus] + UMP [nucleus] => ADP [nucleus] + UDP [nucleus]. UMP kinase (EC 2.7.4.14), encoded by YALI0F09339g. Reaction included due to orthology and bidirectional BLAST with S. cerevisiae gene, added by getModelFromHomology
- 1.13961 prot_Q6C2B0 [cytoplasm] + ATP [nucleus] + dUMP [nucleus] => ADP [nucleus] + dUDP [nucleus]. uridylate kinase (dUMP) (EC 2.7.4.14), encoded by YALI0F09339g. Reaction included due to orthology and bidirectional BLAST with S. cerevisiae gene, added by getModelFromHomology
- 0.338031 prot_Q6BZQ3 + UDP + TRX1 => TRX1-disulphide + dUDP + H2O in the cytoplasm. ribonucleotide reductase (EC 1.17.4.1), encoded by YALI0F31735g. Reaction curated by previous model reconstruction (iNL895, iYL619_PCP, etc.)
- 0.254981 prot_Q6C399 + 1.03839 prot_Q6CFU6 + UDP + TRX1 => TRX1-disulphide + dUDP + H2O in the cytoplasm. ribonucleotide reductase (EC 1.17.4.1), encoded by YALI0B03630g and YALI0F01496g. Reaction curated by previous model reconstruction (iNL895, iYL619_PCP, etc.)
- 0.338031 prot_Q6BZQ3 [cytoplasm] + UDP [nucleus] + TRX1 [nucleus] => TRX1-disulphide [nucleus] + dUDP [nucleus] + H2O [cytoplasm]. ribonucleotide reductase (EC 1.17.4.1), encoded by YALI0F31735g. Reaction curated by previous model reconstruction (iNL895, iYL619_PCP, etc.)
- 0.254981 prot_Q6C399 [cytoplasm] + 1.03839 prot_Q6CFU6 [cytoplasm] + UDP [nucleus] + TRX1 [nucleus] => TRX1-disulphide [nucleus] + dUDP [nucleus] + H2O [cytoplasm]. ribonucleotide reductase (EC 1.17.4.1), encoded by YALI0B03630g and YALI0F01496g. Reaction curated by previous model reconstruction (iNL895, iYL619_PCP, etc.)
- 60.8581 prot_Q6C3Z7 + ADP + CMP + H+ => ATP + cytidine in the cytoplasm. ATP:cytidine 5'-phosphotransferase (reversible) (EC 2.7.1.48), encoded by YALI0E31009g. Reaction curated by previous model reconstruction (iNL895, iYL619_PCP, etc.)
- 60.8581 prot_Q6C3Z7 + CMP + H+ + UDP => cytidine + UTP in the cytoplasm. UTP:cytidine 5'-phosphotransferase (reversible) (EC 2.7.1.48), encoded by YALI0E31009g. Reaction curated by previous model reconstruction (iNL895, iYL619_PCP, etc.)
- 6.95416 prot_Q6CCQ8 + L-allothreonine + NADP(+) => H+ + L-2-amino-3-oxobutanoate + NADPH in the cytoplasm. L-allo-threonine dehydrogenase (EC 1.1.1.381), encoded by YALI0C07414g. PMID 12535615. Reaction included due to orthology and bidirectional BLAST with S. cerevisiae gene, added by getModelFromHomology
- 3.42967 prot_Q6CCQ8 + H+ + L-2-amino-3-oxobutanoate + NADPH => L-allothreonine + NADP(+) in the cytoplasm. L-allo-threonine dehydrogenase (reversible) (EC 1.1.1.381), encoded by YALI0C07414g. PMID 12535615. Reaction included due to orthology and bidirectional BLAST with S. cerevisiae gene, added by getModelFromHomology
- 0.740808 prot_Q6CCQ8 + L-serine + NADP(+) => H+ + L-alpha-formylglycine + NADPH in the cytoplasm. L-serine dehydrogenase (EC 1.1.1.381), encoded by YALI0C07414g. PMID 12535615. Reaction included due to orthology and bidirectional BLAST with S. cerevisiae gene, added by getModelFromHomology
- 0.00228644 prot_Q6C2B5 + ATP + dIDP => ADP + dITP in the cytoplasm. nucleoside diphosphate kinase (EC 2.7.4.6), encoded by YALI0F09229g. Reaction included due to orthology with S. cerevisiae gene, added by getModelFromHomology
- 6.97881 prot_Q6C2B5 + ADP + dITP => ATP + dIDP in the cytoplasm. nucleoside diphosphate kinase (reversible) (EC 2.7.4.6), encoded by YALI0F09229g. Reaction included due to orthology with S. cerevisiae gene, added by getModelFromHomology
- 0.0101132 prot_Q6BZX6 [cytoplasm] + guanosine [mitochondrion] + phosphate [mitochondrion] => alpha-D-ribose 1-phosphate [mitochondrion] + guanine [mitochondrion]. guanosine phosphorylase (EC 2.4.2.1), encoded by YALI0F30129g. PMID 23670538. Reaction included due to orthology and bidirectional BLAST with S. cerevisiae gene, added by getModelFromHomology
- 0.0560707 prot_Q6BZX6 [cytoplasm] + alpha-D-ribose 1-phosphate [mitochondrion] + guanine [mitochondrion] => guanosine [mitochondrion] + phosphate [mitochondrion]. guanosine phosphorylase (reversible) (EC 2.4.2.1), encoded by YALI0F30129g. PMID 23670538. Reaction included due to orthology and bidirectional BLAST with S. cerevisiae gene, added by getModelFromHomology

Subsystem: Pyrimidine metabolism